Path2Models BMID000000142350: Aflatoxin biosynthesis
Organism: Megamonas hypermegale ART12/1
1 reaction and 1 gene.
The model assigns no subsystems; reactions are grouped by the KEGG pathway of their KEGG reaction, so a group may be only a fragment of its pathway. Arrows are two-way because the pipeline did not curate directions.

- H(+) + malonyl-CoA(5-) + ADP + phosphate <=> acetyl-CoA(4-) + ATP + bicarbonate in the intracellular. Acetyl-CoA:carbon-dioxide ligase (ADP-forming) (EC 6.4.1.2), encoded by MHY_06030.